One subsystem of Lactobacillus_coryniformis_subsp_coryniformis_CECT_5711 (opencobra/cobratoolbox), a genome-scale metabolic model of Loigolactobacillus coryniformis: 5 reactions and 4 genes.

reaction | equation | compartment | EC | gene rule | PMID
4-(cytidine 5-diphospho)-2-C-methyl-D-erythritol kinase | ATP + 4-(cytidine 5-diphospho)-2-C-methyl-D-erythritol → H+ + ADP + 2-phospho-4-(cytidine 5-diphospho)-2-C-methyl-D-erythritol | cytosol | 2.7.1.148 | g.25201.CDS.213 | -
geranylgeranyltranstransferase | Isopentenyl diphosphate + 2-trans,6-trans,10-trans-geranylgeranyl diphosphate(3-) → Diphosphate + all-trans-Pentaprenyl diphosphate | cytosol | 2.5.1.81 | (g.25201.CDS.1817 or g.25201.CDS.1838) or g.25201.CDS.1697 | -
trans-pentaprenyltranstransferase | Isopentenyl diphosphate + all-trans-Pentaprenyl diphosphate → Diphosphate + all-trans-Hexaprenyl diphosphate | cytosol | 2.5.1.- | (g.25201.CDS.1817 or g.25201.CDS.1838) or g.25201.CDS.1697 | -
trans-hexaprenyltranstransferase | Isopentenyl diphosphate + all-trans-Hexaprenyl diphosphate → Diphosphate + all-trans-Heptaprenyl diphosphate | cytosol | 2.5.1.- | g.25201.CDS.1697 and (g.25201.CDS.1817 or g.25201.CDS.1838) | -
all-trans-Heptaprenyltransferase | all-trans-Heptaprenyl diphosphate + Isopentenyl diphosphate → Diphosphate + all-trans-Octaprenyl diphosphate | cytosol | - | unknown gene | -

Subsystem: Terpenoid backbone biosynthesis